A KEGG organism pathway
Organism: Bacillus velezensis UCMB5036 (Prokaryotes > Bacteria > Bacilli > Bacillus)
Derived from the reference map by orthology, which does not show that the pathway is active here.

Reactions
  Benzoyl phosphate => Benzoate. Benzoyl phosphate + H2O <=> Benzoate + Orthophosphate (R01421, EC 3.6.1.7). Catalysed by acylphosphatase: yflL (BAM5036_0695).
  4-Hydroxy-3-methoxy-benzaldehyde => Vanillate. 4-Hydroxy-3-methoxy-benzaldehyde + NAD+ + H2O <=> Vanillate + NADH + H+ (R05699, EC 1.2.1.67). Catalysed by vanillin dehydrogenase: yfmT (BAM5036_0672).
  Parathion => Paraoxon. Parathion + [Reduced NADPH---hemoprotein reductase] + Oxygen <=> Paraoxon + [Oxidized NADPH---hemoprotein reductase] + Sulfur + H2O (R05259, EC 1.14.14.1). Catalysed by cytochrome P450 / NADPH-cytochrome P450 reductase: cypD (BAM5036_0659), cypB (BAM5036_2365).
  Phenol => 4-Hydroxybenzoate. 4-Hydroxybenzoate <=> Phenol + CO2 (R01238, EC 4.1.1.61). Catalysed by vanillate/4-hydroxybenzoate decarboxylase subunit C: bsdC (BAM5036_0340); flavin prenyltransferase: bsdB (BAM5036_0339); vanillate/4-hydroxybenzoate decarboxylase subunit D: bsdD (BAM5036_0341).
  3-Hydroxy-5-oxohexanoate => 3-Hydroxy-5-oxohexanoyl-CoA. 3-Hydroxy-5-oxohexanoate + Acetyl-CoA <=> 3-Hydroxy-5-oxohexanoyl-CoA + Acetate (R07832, EC 2.8.3.8). Catalysed by acetate CoA/acetoacetate CoA-transferase alpha subunit: yodS (BAM5036_1888); acetate CoA/acetoacetate CoA-transferase beta subunit: yodR (BAM5036_1887).

Name of this pathway: Aminobenzoate degradation - Bacillus velezensis UCMB5036
KEGG pathway baml00627
Class: Metabolism > Xenobiotics biodegradation and metabolism
